GCA_013393365.1 (dienerlab/2026_strain_course): 4-nitrophenol degradation II
Organism: an organism or community that the file does not name
3 reactions and 1 gene.

1. 3-oxoadipate:NAD+ oxidoreductase (rxn02141_c0), EC 1.3.1.32
   H+ + NADH + Maleylacetate → NAD + 3-Oxoadipate  (cytosol)
   Genes: AP022321_1_1345

2. 3-oxoadipate:NADP+ oxidoreductase (rxn02142_c0), EC 1.3.1.32
   H+ + NADPH + Maleylacetate → NADP + 3-Oxoadipate  (cytosol)
   Genes: AP022321_1_1345

3. maleylacetate reductase (rxn16086_c0), EC 1.3.1.32
   H+ + NADH + 5-Methylmaleylacetate → NAD + 2-Methyl-3-oxoadipate  (cytosol)
   Genes: AP022321_1_1345